One subsystem of KBase model GCF_000468615.2, a genome-scale metabolic model of Cellulophaga baltica 18: 16 reactions and 17 genes.
The model file names no subsystems; reactions are grouped by the subsystem or pathway that their identifiers have in BiGG, VMH, KEGG or MetaCyc, so a group may be only a fragment of its pathway.

reaction | equation | compartment | EC | gene rule | PMID
5,6,7,8-tetrahydrobiopterin:NAD+ oxidoreductase | NADH + H+ + Dihydrobiopterin ⇌ NAD + Tetrahydrobiopterin | cytosol | 1.5.1.34, 1.6.99.7 | M666_RS16350 and M666_RS16815 and M666_RS09100 and M666_RS14720 | -
5,6,7,8-tetrahydrobiopterin:NADP+ oxidoreductase | NADPH + H+ + Dihydrobiopterin ⇌ NADP + Tetrahydrobiopterin | cytosol | 1.5.1.34 | M666_RS16350 and M666_RS16815 and M666_RS09100 and M666_RS14720 | -
chorismate:L-glutamine aminotransferase | L-Glutamine + Chorismate ⇌ L-Glutamate + ADC | cytosol | 2.6.1.85 | M666_RS09085 or M666_RS09085 or M666_RS14815 | -
7,8-dihydropteroate:L-glutamate ligase (ADP-forming) | ATP + L-Glutamate + Dihydropteroate → ADP + Phosphate + H+ + Dihydrofolate | cytosol | 6.3.2.12, 6.3.2.17 | M666_RS01705 | -
Tetrahydrofolate:L-glutamate gamma-ligase (ADP-forming) | ATP + L-Glutamate + Tetrahydrofolate → ADP + Phosphate + H+ + THF-L-glutamate | cytosol | 6.3.2.17 | M666_RS01705 | -
4-amino-4-deoxychorismate pyruvate-lyase | ADC → Pyruvate + H+ + ABEE | cytosol | 4.1.3.38 | M666_RS13365 | -
2-amino-4-hydroxy-6-hydroxymethyl-7,8-dihydropteridine-diphosphate:4-aminobenzoate 2-amino-4-hydroxydihydropteridine-6-methenyltransferase | ABEE + 2-Amino-4-hydroxy-6-hydroxymethyl-7-8-dihydropteridinediphosphate → PPi + H+ + Dihydropteroate | cytosol | 2.5.1.15 | folP | -
2-amino-4-hydroxy-6-hydroxymethyl-7,8-dihydropteridine:4-aminobenzoate 2-amino-4-hydroxydihydropteridine-6-methenyltransferase | ABEE + 6-hydroxymethyl dihydropterin ⇌ H2O + Dihydropteroate | cytosol | 2.5.1.15 | folP | -
GTP 8,9-hydrolase | H2O + GTP → Formamidopyrimidine nucleoside triphosphate | cytosol | 3.5.4.16 | folE and folE | -
formamidopyrimidine nucleoside triphosphate amidohydrolase | H2O + Formamidopyrimidine nucleoside triphosphate ⇌ Formate + H+ + 2,5-Diaminopyrimidine nucleoside triphosphate | cytosol | 3.5.4.16 | folE and folE | -
2,5-Diaminopyrimidine nucleoside triphosphate mutase | 2,5-Diaminopyrimidine nucleoside triphosphate ⇌ 2,5-Diamino-6-(5'-triphosphoryl-3',4'-trihydroxy-2'-oxopentyl)- amino-4-oxopyrimidine | cytosol | 3.5.4.16 | folE and folE | -
2-Amino-4-hydroxy-6-(erythro-1,2,3-trihydroxypropyl) dihydropteridine triphosphate hydrolase | 2,5-Diamino-6-(5'-triphosphoryl-3',4'-trihydroxy-2'-oxopentyl)- amino-4-oxopyrimidine → H2O + 7,8-Dihydroneopterin 3'-triphosphate | cytosol | 3.5.4.16 | folE and folE | -
2-amino-4-hydroxy-6-(erythro-1,2,3-trihydroxypropyl) dihydropteridine triphosphate lyase | 7,8-Dihydroneopterin 3'-triphosphate ⇌ Triphosphate + 6-Pyruvoyltetrahydropterin | cytosol | 4.2.3.12 | M666_RS09275 | -
2-Amino-4-hydroxy-6-(erythro-1,2,3-trihydroxypropyl) dihydropteridine triphosphate phosphohydrolase (alkaline optimum) | 3 H2O + 7,8-Dihydroneopterin 3'-triphosphate → 3 Phosphate + 3 H+ + Dihydroneopterin | cytosol | 3.1.3.1 | M666_RS11690 and pafA and M666_RS13465 and M666_RS01965 | -
2-amino-4-hydroxy-6-(D-erythro-1,2,3-trihydroxypropyl)-7,8-dihydropteridine glycolaldehyde-lyase | Dihydroneopterin ⇌ Glycolaldehyde + 6-hydroxymethyl dihydropterin | cytosol | 4.1.2.25 | folB | -
ATP:2-amino-4-hydroxy-6-hydroxymethyl-7,8-dihydropteridine 6'-pyrophosphotransferase | ATP + 6-hydroxymethyl dihydropterin ⇌ AMP + H+ + 2-Amino-4-hydroxy-6-hydroxymethyl-7-8-dihydropteridinediphosphate | cytosol | 2.7.6.3 | folK | -

Genes: folP, folB, folE, folK, M666_RS09275, M666_RS11690, pafA, M666_RS13465, M666_RS01965, M666_RS16350, M666_RS16815, M666_RS09100, M666_RS14720, M666_RS13365, M666_RS09085, M666_RS14815, M666_RS01705

Subsystem: Folate biosynthesis